Fatty acid degradation - Kitasatospora sp. NA04385
KEGG pathway kis00071
Organism: Kitasatospora sp. NA04385 (Prokaryotes > Bacteria > Actinomycetota > Kitasatospora)
The steps and any description are KEGG's general ones. This genome's genes are matched to them by orthology.
Only part of this genome's gene assignments is listed here.
Class: Metabolism > Lipid metabolism

## beta-Oxidation (module M00087, complete in this genome)
(1) Palmitoyl-CoA => trans-Hexadec-2-enoyl-CoA. Palmitoyl-CoA + FAD <=> trans-Hexadec-2-enoyl-CoA + FADH2 (R01279, EC 1.3.3.6). Catalysed by acyl-CoA oxidase: HUT16_34665.
(2) trans-Hexadec-2-enoyl-CoA <=> (S)-3-Hydroxyhexadecanoyl-CoA. (S)-3-Hydroxyhexadecanoyl-CoA <=> trans-Hexadec-2-enoyl-CoA + H2O (R04738, EC 4.2.1.17). Catalysed by enoyl-CoA hydratase: HUT16_29225; 3-hydroxyacyl-CoA dehydrogenase / enoyl-CoA hydratase / 3-hydroxybutyryl-CoA epimerase: HUT16_07945.
(3) (S)-3-Hydroxyhexadecanoyl-CoA <=> 3-Oxopalmitoyl-CoA. (S)-3-Hydroxyhexadecanoyl-CoA + NAD+ <=> 3-Oxopalmitoyl-CoA + NADH + H+ (R04737, EC 1.1.1.35). Catalysed by 3-hydroxyacyl-CoA dehydrogenase / enoyl-CoA hydratase / 3-hydroxybutyryl-CoA epimerase: HUT16_07945.
(4) 3-Oxopalmitoyl-CoA <=> Tetradecanoyl-CoA + Acetyl-CoA. Reaction R03991.
(5) Tetradecanoyl-CoA => trans-Tetradec-2-enoyl-CoA. Tetradecanoyl-CoA + FAD <=> trans-Tetradec-2-enoyl-CoA + FADH2 (R03990, EC 1.3.3.6). Catalysed by acyl-CoA oxidase: HUT16_34665.
(6) trans-Tetradec-2-enoyl-CoA <=> (S)-3-Hydroxytetradecanoyl-CoA. (S)-3-Hydroxytetradecanoyl-CoA <=> trans-Tetradec-2-enoyl-CoA + H2O (R04740, EC 4.2.1.17). Catalysed by enoyl-CoA hydratase: HUT16_29225; 3-hydroxyacyl-CoA dehydrogenase / enoyl-CoA hydratase / 3-hydroxybutyryl-CoA epimerase: HUT16_07945.
(7) (S)-3-Hydroxytetradecanoyl-CoA <=> 3-Oxotetradecanoyl-CoA. (S)-3-Hydroxytetradecanoyl-CoA + NAD+ <=> 3-Oxotetradecanoyl-CoA + NADH (R04739, EC 1.1.1.35). Catalysed by 3-hydroxyacyl-CoA dehydrogenase / enoyl-CoA hydratase / 3-hydroxybutyryl-CoA epimerase: HUT16_07945.
(8) 3-Oxotetradecanoyl-CoA <=> Lauroyl-CoA + Acetyl-CoA. Reaction R03858.
(9) Lauroyl-CoA => 2-trans-Dodecenoyl-CoA. Lauroyl-CoA + FAD <=> 2-trans-Dodecenoyl-CoA + FADH2 (R03857, EC 1.3.3.6). Catalysed by acyl-CoA oxidase: HUT16_34665.
(10) 2-trans-Dodecenoyl-CoA <=> (S)-3-Hydroxydodecanoyl-CoA. (S)-3-Hydroxydodecanoyl-CoA <=> 2-trans-Dodecenoyl-CoA + H2O (R04170, EC 4.2.1.17). Catalysed by enoyl-CoA hydratase: HUT16_29225; 3-hydroxyacyl-CoA dehydrogenase / enoyl-CoA hydratase / 3-hydroxybutyryl-CoA epimerase: HUT16_07945.
(11) (S)-3-Hydroxydodecanoyl-CoA <=> 3-Oxododecanoyl-CoA. (S)-3-Hydroxydodecanoyl-CoA + NAD+ <=> 3-Oxododecanoyl-CoA + NADH + H+ (R04741, EC 1.1.1.35). Catalysed by 3-hydroxyacyl-CoA dehydrogenase / enoyl-CoA hydratase / 3-hydroxybutyryl-CoA epimerase: HUT16_07945.
(12) 3-Oxododecanoyl-CoA <=> Decanoyl-CoA + Acetyl-CoA. Reaction R04742.
(13) Decanoyl-CoA => trans-Dec-2-enoyl-CoA. Decanoyl-CoA + FAD <=> trans-Dec-2-enoyl-CoA + FADH2 (R04754, EC 1.3.3.6). Catalysed by acyl-CoA oxidase: HUT16_34665.
(14) trans-Dec-2-enoyl-CoA <=> (S)-Hydroxydecanoyl-CoA. (S)-Hydroxydecanoyl-CoA <=> trans-Dec-2-enoyl-CoA + H2O (R04744, EC 4.2.1.17). Catalysed by enoyl-CoA hydratase: HUT16_29225; 3-hydroxyacyl-CoA dehydrogenase / enoyl-CoA hydratase / 3-hydroxybutyryl-CoA epimerase: HUT16_07945.
(15) (S)-Hydroxydecanoyl-CoA <=> 3-Oxodecanoyl-CoA. Reaction R04743.
(16) 3-Oxodecanoyl-CoA <=> Octanoyl-CoA + Acetyl-CoA. Reaction R03778.
(17) Octanoyl-CoA => trans-Oct-2-enoyl-CoA. Octanoyl-CoA + FAD <=> trans-Oct-2-enoyl-CoA + FADH2 (R03777, EC 1.3.3.6). Catalysed by acyl-CoA oxidase: HUT16_34665.
(18) trans-Oct-2-enoyl-CoA <=> (S)-3-Hydroxyoctanoyl-CoA. (S)-3-Hydroxyoctanoyl-CoA <=> trans-Oct-2-enoyl-CoA + H2O (R04746, EC 4.2.1.17). Catalysed by enoyl-CoA hydratase: HUT16_29225; 3-hydroxyacyl-CoA dehydrogenase / enoyl-CoA hydratase / 3-hydroxybutyryl-CoA epimerase: HUT16_07945.
(19) (S)-3-Hydroxyoctanoyl-CoA <=> 3-Oxooctanoyl-CoA. (S)-3-Hydroxyoctanoyl-CoA + NAD+ <=> 3-Oxooctanoyl-CoA + NADH + H+ (R04745, EC 1.1.1.35). Catalysed by 3-hydroxyacyl-CoA dehydrogenase / enoyl-CoA hydratase / 3-hydroxybutyryl-CoA epimerase: HUT16_07945.
(20) 3-Oxooctanoyl-CoA <=> Hexanoyl-CoA + Acetyl-CoA. Reaction R04747.
(21) Hexanoyl-CoA => trans-Hex-2-enoyl-CoA. Hexanoyl-CoA + FAD <=> trans-Hex-2-enoyl-CoA + FADH2 (R04751, EC 1.3.3.6). Catalysed by acyl-CoA oxidase: HUT16_34665.
(22) trans-Hex-2-enoyl-CoA <=> (S)-Hydroxyhexanoyl-CoA. (S)-Hydroxyhexanoyl-CoA <=> trans-Hex-2-enoyl-CoA + H2O (R04749, EC 4.2.1.17). Catalysed by enoyl-CoA hydratase: HUT16_29225; 3-hydroxyacyl-CoA dehydrogenase / enoyl-CoA hydratase / 3-hydroxybutyryl-CoA epimerase: HUT16_07945.
(23) (S)-Hydroxyhexanoyl-CoA <=> 3-Oxohexanoyl-CoA. (S)-Hydroxyhexanoyl-CoA + NAD+ <=> 3-Oxohexanoyl-CoA + NADH + H+ (R04748, EC 1.1.1.35). Catalysed by 3-hydroxyacyl-CoA dehydrogenase / enoyl-CoA hydratase / 3-hydroxybutyryl-CoA epimerase: HUT16_07945.
(24) 3-Oxohexanoyl-CoA <=> Butanoyl-CoA + Acetyl-CoA. Acetyl-CoA + Butanoyl-CoA <=> CoA + 3-Oxohexanoyl-CoA (R01177, EC 2.3.1.9). Catalysed by acetyl-CoA C-acetyltransferase: HUT16_23205.
(25) Butanoyl-CoA => Crotonoyl-CoA. Butanoyl-CoA + FAD <=> FADH2 + Crotonoyl-CoA (R01175, EC 1.3.3.6). Catalysed by acyl-CoA oxidase: HUT16_34665.
(26) Crotonoyl-CoA <=> (S)-3-Hydroxybutanoyl-CoA. (S)-3-Hydroxybutanoyl-CoA <=> Crotonoyl-CoA + H2O (R03026, EC 4.2.1.17). Catalysed by enoyl-CoA hydratase: HUT16_29225; 3-hydroxyacyl-CoA dehydrogenase / enoyl-CoA hydratase / 3-hydroxybutyryl-CoA epimerase: HUT16_07945.
(27) (S)-3-Hydroxybutanoyl-CoA <=> Acetoacetyl-CoA. (S)-3-Hydroxybutanoyl-CoA + NAD+ <=> Acetoacetyl-CoA + NADH + H+ (R01975, EC 1.1.1.35). Catalysed by 3-hydroxyacyl-CoA dehydrogenase / enoyl-CoA hydratase / 3-hydroxybutyryl-CoA epimerase: HUT16_07945.
(28) Acetoacetyl-CoA <=> Acetyl-CoA. 2 Acetyl-CoA <=> CoA + Acetoacetyl-CoA (R00238, EC 2.3.1.9). Catalysed by acetyl-CoA C-acetyltransferase: HUT16_23205.

## Further reactions
- Hexadecanoic acid <=> Palmitoyl-CoA. ATP + Hexadecanoic acid + CoA <=> AMP + Palmitoyl-CoA + Diphosphate (R01280, EC 6.2.1.3). Catalysed by long-chain-fatty-acid---CoA ligase: HUT16_05380, HUT16_07315, HUT16_09325, HUT16_11010, HUT16_29750.
- (S)-3-Hydroxybutanoyl-CoA <=> (R)-3-Hydroxybutanoyl-CoA (R03276, EC 5.1.2.3). Catalysed by 3-hydroxyacyl-CoA dehydrogenase / enoyl-CoA hydratase / 3-hydroxybutyryl-CoA epimerase: HUT16_07945.
- Glutaryl-CoA => Crotonoyl-CoA. Glutaryl-CoA + FAD <=> FADH2 + Crotonoyl-CoA + CO2 (R02487, EC 1.3.8.6). Catalysed by glutaryl-CoA dehydrogenase: HUT16_29275.
- Primary alcohol <=> Aldehyde. Primary alcohol + NAD+ <=> Aldehyde + NADH + H+ (R00623, EC 1.1.1.1). Catalysed by acetaldehyde dehydrogenase / alcohol dehydrogenase: adhE (HUT16_11825); alcohol dehydrogenase, propanol-preferring: HUT16_09845.
- Aldehyde <=> Fatty acid. Aldehyde + NAD+ + H2O <=> Fatty acid + NADH + H+ (R00631, EC 1.2.1.3). Catalysed by aldehyde dehydrogenase (NAD+): HUT16_08710, HUT16_13020.

## Modules complete in this genome
- beta-Oxidation, acyl-CoA synthesis (M00086)
- beta-Oxidation (M00087)
